One subsystem of AGORA2 Salmonella enterica subsp enterica serovar Enteritidis str 638970 15, a genome-scale metabolic model of Salmonella enterica subsp enterica serovar Enteritidis str 638970 15, version 2.01: 13 reactions and 12 genes.

- 5-amino-1-(5-phospho-D-ribosyl)imidazole-4-carboxylate + H+ → 5-amino-1-(5-phospho-D-ribosyl)imidazole + CO2 in the cytosol. 5aizc decarboxylase (EC 4.1.1.21), encoded by (SEEE7015_RS28870 and SEEE7015_RS28875) or SEEE7015_RS28875 or SEEE7015_RS28870.
- Adenosine + H2O + H+ → Inosine + Ammonium in the cytosol. Adenosine Deaminase (EC 3.5.4.4), encoded by SEEE7015_RS33490.
- Inosine + phosphate ⇌ Hypoxanthine + alpha-D-Ribose 1-phosphate in the cytosol. Purine-Nucleoside Phosphorylase (Inosine) (EC 2.4.2.1, 2.4.2.15), encoded by SEEE7015_RS38800 or SEEE7015_RS27400.
- Deoxyinosine + phosphate ⇌ 2-Deoxy-D-ribose 1-phosphate + Hypoxanthine in the cytosol. Purine-Nucleoside Phosphorylase (Deoxyinosine) (EC 2.4.2.1, 2.4.2.4), encoded by SEEE7015_RS38800 or SEEE7015_RS27400.
- 2-deoxyadenosine + phosphate ⇌ 2-Deoxy-D-ribose 1-phosphate + Adenine in the cytosol. Purine-Nucleoside Phosphorylase (Deoxyadenosine) (EC 2.4.2.1), encoded by SEEE7015_RS38800 or SEEE7015_RS27400.
- Deoxyguanosine + phosphate ⇌ 2-Deoxy-D-ribose 1-phosphate + Guanine in the cytosol. Purine-Nucleoside Phosphorylase (Deoxyguanosine) (EC 2.4.2.1, 2.4.2.4), encoded by SEEE7015_RS38800 or SEEE7015_RS27400.
- Guanosine + phosphate ⇌ Guanine + alpha-D-Ribose 1-phosphate in the cytosol. Purine-Nucleoside Phosphorylase (Guanosine) (EC 2.4.2.1, 2.4.2.15), encoded by SEEE7015_RS38800 or SEEE7015_RS27400.
- Adenosine + H2O → Adenine + D-ribose in the cytosol. adenosine hydrolase (EC 3.2.2.8), encoded by SEEE7015_RS39180.
- Allantoin + H2O → allantoate + H+ in the cytosol. allantoinase (EC 3.5.2.5), encoded by SEEE7015_RS28925.
- H2O + IMP → Inosine + phosphate in the cytosol. 5-Nucleotidase (IMP) (EC 3.1.3.5, 3.1.3.99), encoded by SEEE7015_RS34185 or SEEE7015_RS39090.
- NAD+ + (-)-Ureidoglycolate → H+ + NADH + Oxalureate in the cytosol. ureidoglycolate dehydrogenase (EC 1.1.1.154), encoded by SEEE7015_RS28900.
- NADP+ + (-)-Ureidoglycolate ⇌ H+ + NADPH + Oxalureate in the cytosol. (S)-urdglyc[c]:nad[c]P+ oxidoreductase (EC 1.1.1.154), encoded by SEEE7015_RS28900.
- 5-Phospho-alpha-D-ribose 1-diphosphate + Xanthine → Diphosphate + Xanthosine 5-phosphate in the cytosol. xanthine phosphoribosyltransferase (EC 2.4.2.22, 2.4.2.8), encoded by SEEE7015_RS45700 or SEEE7015_RS33785.

Genes: SEEE7015_RS28870, SEEE7015_RS28875, SEEE7015_RS33490, SEEE7015_RS39180, SEEE7015_RS28925, SEEE7015_RS34185, SEEE7015_RS39090, SEEE7015_RS38800, SEEE7015_RS27400, SEEE7015_RS28900, SEEE7015_RS45700, SEEE7015_RS33785

Subsystem: Purine catabolism